output_pathwaytools_CFT073 (PaulineGHG/aucomana): L-ascorbate degradation II (bacterial, aerobic)
Organism: an organism or community that the file does not name
5 reactions and 4 genes.

reaction | equation | compartment | EC | gene rule | PMID
LXULRU5P-RXN: Putative hexulose-6-phosphate isomerase | L-xylulose 5-phosphate -> L-ribulose 5-phosphate | cytosol | - | (c4405) or (c5287) | -
RIBULPEPIM-RXN: L-ribulose-5-phosphate 4-epimerase | L-ribulose 5-phosphate <-> D-xylulose 5-phosphate | cytosol | - | c0073 | -
RXN0-704: Cryptic L-xylulose kinase | 3-dehydro-L-gulonate + ATP -> H+ + 3-dehydro-L-gulonate 6-phosphate + ADP | cytosol | - | c4403 | -
RXN-12440: L-Ascorbate:hydrogen-peroxide oxidoreductase | 2 L-ascorbate + hydrogen peroxide -> L-ascorbate + dehydroascorbate + 2 H2O | cytosol | - | - | -
RXN-21400: L-Dehydroascorbate lactonohydrolase | dehydroascorbate + H2O -> 2,3-didehydro-L-gulonate | cytosol | - | - | -